# De Novo Triacylglycerol Biosynthesis TG(18:1(9Z)/20:5(5Z,8Z,11Z,14Z,17Z)/22:5(7Z,10Z,13Z,16Z,19Z)) (SMP0090602, PW091622)

Organism: Rattus norvegicus
Category: Metabolic

## Description
A triglyceride (TG, triacylglycerol, TAG, or triacylglyceride) is an ester derived from glycerol and three fatty acids. Triglycerides are the main constituents of body fat in humans and other animals, as well as vegetable fat. They are also present in the blood to enable the bidirectional transference of adipose fat and blood glucose from the liver, and are a major component of human skin oils (Wikipedia). De novo biosynthesis of triglycerides is also known as the phosphatidic acid pathway, and it is mainly associated with the liver and adipose tissue. All membrane-localized enzymes are coloured dark green in the image. First, dihydroxyacetone phosphate (or glycerone phosphate) from glycolysis is used by the cytosolic enzyme glycerol-3-phosphate dehydrogenase [NAD(+)] to synthesize sn-glycerol 3-phosphate. Second, the mitochondrial outer membrane enzyme glycerol-3-phosphate acyltransferase esterifies an acyl-group to the sn-1 position of sn-glycerol 3-phosphate to form 1-acyl-sn-glycerol 3-phosphate (lysophosphatidic acid or LPA). The next three steps are localized to the endoplasmic reticulum membrane. The enzyme 1-acyl-sn-glycerol-3-phosphate acyltransferase converts LPA into phosphatidic acid (1,2-diacyl-sn-glycerol 3-phosphate) by esterifying an acyl-group to the sn-2 position of the glycerol backbone. Next, magnesium-dependent phosphatidate phosphatase catalyzes the conversion of phosphatidic acid into diacylglycerol. Last, the enzyme diacylglycerol O-acyltransferase synthesizes triacylglycerol from diacylglycerol and a fatty acyl-CoA.

## Reactions
1. NADH + Dihydroxyacetone phosphate + Hydrogen Ion => NAD + Glycerol 3-phosphate; catalysed by Glycerol-3-phosphate dehydrogenase [NAD(+)], cytoplasmic (Gpd1l)
2. Oleoyl-CoA + Glycerol 3-phosphate => Coenzyme A + LPA(18:1(9Z)/0:0); catalysed by Glycerol-3-phosphate acyltransferase 2, mitochondrial (Gpat2)
3. Transport: LPA(18:1(9Z)/0:0) [Mitochondrial Outer Membrane] => LPA(18:1(9Z)/0:0) [Endoplasmic Reticulum Membrane]
4. Eicosapentaenoyl-CoA + LPA(18:1(9Z)/0:0) => Coenzyme A + PA(18:1(9Z)/20:5(5Z,8Z,11Z,14Z,17Z)); catalysed by 1-acylglycerol-3-phosphate O-acyltransferase 1
5. PA(18:1(9Z)/20:5(5Z,8Z,11Z,14Z,17Z)) + Water => DG(18:1(9Z)/20:5(5Z,8Z,11Z,14Z,17Z)/0:0) + Phosphate; catalysed by Lipin 2
6. Clupanodonoyl-CoA + DG(18:1(9Z)/20:5(5Z,8Z,11Z,14Z,17Z)/0:0) => Coenzyme A + TG(18:1(9Z)/20:5(5Z,8Z,11Z,14Z,17Z)/22:5(7Z,10Z,13Z,16Z,19Z)); catalysed by Diacylglycerol O-acyltransferase (Dgat1)

## Linked pathways
Glycolysis via Dihydroxyacetone phosphate

## Proteins
Glycerol-3-phosphate dehydrogenase [NAD(+)] (Gpd1l, D3ZAP9); Glycerol-3-phosphate acyltransferase 2, mitochondrial (Gpat2, D3ZI76); 1-acylglycerol-3-phosphate O-acyltransferase 1; Lipin 2; Diacylglycerol O-acyltransferase 1 (Dgat1, Q9ERM3)

## Metabolites
Clupanodonoyl-CoA; Coenzyme A; DG(18:1(9Z)/20:5(5Z,8Z,11Z,14Z,17Z)/0:0); Dihydroxyacetone phosphate; Eicosapentaenoyl-CoA; Glycerol 3-phosphate; Hydrogen Ion; LPA(18:1(9Z)/0:0); NAD; NADH; Oleoyl-CoA; PA(18:1(9Z)/20:5(5Z,8Z,11Z,14Z,17Z)); Phosphate; TG(18:1(9Z)/20:5(5Z,8Z,11Z,14Z,17Z)/22:5(7Z,10Z,13Z,16Z,19Z)); Water